Gut microbiome atlas model msp_0886: Pyrimidine metabolism
Organism: [Firmicutes] bacterium CAG:449 (metagenomic species pangenome msp_0886)
43 reactions.
The model file names no subsystems; reactions are grouped by the subsystem or pathway that their identifiers have in BiGG, VMH, KEGG or MetaCyc, so a group may be only a fragment of its pathway.

reaction | equation | compartment | EC | gene rule | PMID
Cytidine-5'-monophosphate phosphoribo(deoxyribo)hydrolase | H2O + CMP <=> ribose-5-phosphate + Cytosine | cytosol | 3.2.2.10 | - | -
Uracil hydro-lyase (adding D-ribose 5-phosphate) | Uracil + ribose-5-phosphate => H2O + Pseudouridine 5'-phosphate | cytosol | 4.2.1.70 | - | -
Cytosine aminohydrolase | H2O + H+ + Cytosine => NH3 + Uracil | cytosol | 3.5.4.1 | - | -
UMP:pyrophosphate phosphoribosyltransferase | Uracil + PRPP => PPi + UMP | cytosol | 2.4.2.9 | - | -
ATP:nucleoside-phosphate phosphotransferase | ATP + UMP <=> ADP + UDP | cytosol | 2.7.4.4, 2.7.4.14, 2.7.4.22, 2.7.4.- | - | -
Uridine 5'-monophosphate phosphohydrolase | H2O + UMP => Phosphate + H+ + Uridine | cytosol | 3.1.3.5, 3.1.3.5 | - | -
ATP:uridine 5'-phosphotransferase | ATP + Uridine => ADP + UMP | cytosol | 2.7.1.48 | - | -
UTP:uridine 5'-phosphotransferase | UTP + Uridine => UDP + UMP | cytosol | 2.7.1.48 | - | -
GTP:uridine 5'-phosphotransferase | GTP + Uridine => GDP + UMP | cytosol | 2.7.1.48 | - | -
ITP:uridine 5'-phosphotransferase | ITP + Uridine => IDP + UMP | cytosol | 2.7.1.48 | - | -
Uridine:orthophosphate ribosyltransferase | Phosphate + H+ + Uridine <=> Uracil + Ribose 1-phosphate | cytosol | 2.4.2.2, 2.4.2.3 | - | -
5,6-Dihydrouracil:NAD+ oxidoreductase | NADH + H+ + Uracil => NAD + Hydrouracil | cytosol | 1.3.1.1 | - | -
deoxyuridine:orthophosphate 2-deoxy-D-ribosyltransferase | Phosphate + H+ + Deoxyuridine <=> Uracil + deoxyribose-1-phosphate | cytosol | 2.4.2.1, 2.4.2.4, 2.4.2.23, 2.4.2.2 | - | -
Thymidine:orthophosphate deoxyribosyltransferase | Phosphate + H+ + Thymidine <=> Thymine + deoxyribose-1-phosphate | cytosol | 2.4.2.4 | - | -
5,6-Dihydrothymine:NAD+ oxidoreductase | NADH + H+ + Thymine => NAD + Dihydrothymine | cytosol | 1.3.1.1 | - | -
Cytidine:orthophosphate alpha-D-ribosyltransferase | Phosphate + H+ + Cytidine <=> Cytosine + Ribose 1-phosphate | cytosol | 2.4.2.2 | - | -
Cytidine ribohydrolase | H2O + Cytidine <=> D-Ribose + Cytosine | cytosol | 3.2.2.8 | - | -
dGTP:uridine 5'-phosphotransferase | dGTP + Uridine => UMP + dGDP | cytosol | 2.7.1.48 | - | -
dUTP:uridine 5'-phosphotransferase | Uridine + dUTP => UMP + dUDP | cytosol | 2.7.1.48 | - | -
ATP:dTMP phosphotransferase | ATP + dUMP <=> ADP + dUDP | cytosol | 2.7.4.4, 2.7.4.9 | - | -
Cytidine-5'-monophosphate phosphohydrolase | H2O + CMP => Phosphate + H+ + Cytidine | cytosol | 3.1.3.5, 3.1.3.5 | - | -
ATP:cytidine 5'-phosphotransferase | ATP + Cytidine => ADP + CMP | cytosol | 2.7.1.48 | - | -
UTP:cytidine 5'-phosphotransferase | UTP + Cytidine => UDP + CMP | cytosol | 2.7.1.48 | - | -
GTP:cytidine 5'-phosphotransferase | GTP + Cytidine => GDP + CMP | cytosol | 2.7.1.48 | - | -
ITP:cytidine 5'-phosphotransferase | ITP + Cytidine => CMP + IDP | cytosol | 2.7.1.48 | - | -
Cytidine aminohydrolase | H2O + H+ + Cytidine => NH3 + Uridine | cytosol | 3.5.4.5 | - | -
dGTP:cytidine 5'-phosphotransferase | dGTP + Cytidine => CMP + dGDP | cytosol | 2.7.1.48 | - | -
dUTP:cytidine 5'-phosphotransferase | dUTP + Cytidine => CMP + dUDP | cytosol | 2.7.1.48 | - | -
ATP:CMP phosphotransferase | ATP + CMP <=> ADP + CDP | cytosol | 2.7.4.14 | - | -
UTP:ammonia ligase(ADP-forming) | ATP + NH3 + UTP <=> ADP + Phosphate + CTP + 2 H+ | cytosol | 6.3.4.2 | - | -
UTP:ammonia ligase(ADP-forming) | H2O + ATP + L-Glutamine + UTP => ADP + Phosphate + L-Glutamate + CTP + 2 H+ | cytosol | 6.3.4.2 | - | -
5-Methylcytosine aminohydrolase | H2O + H+ + 5-Methylcytosine => NH3 + Thymine | cytosol | 3.5.4.1 | - | -
ATP:dTMP phosphotransferase | ATP + dTMP <=> ADP + dTDP | cytosol | 2.7.4.12, 2.7.4.9 | - | -
Deoxycytidine aminohydrolase | H2O + H+ + Deoxycytidine => NH3 + Deoxyuridine | cytosol | 3.5.4.14, 3.5.4.5 | - | -
ATP:deoxyuridine 5'-phosphotransferase | ATP + Deoxyuridine => ADP + dUMP | cytosol | 2.7.1.21 | - | -
5'-nucleotidase (dUMP) | H2O + dUMP => Phosphate + H+ + Deoxyuridine | cytosol | 3.1.3.5, 3.1.3.5 | - | -
2',3'-Cyclic UMP 3'-nucleotidohydrolase | H2O + 2',3'-Cyclic UMP => 3'-UMP | cytosol | 3.1.4.16 | - | -
Uridine 3'-monophosphate phosphohydrolase | H2O + 3'-UMP => Phosphate + H+ + Uridine | cytosol | 3.1.3.6 | - | -
2',3'-Cyclic CMP 3'-nucleotidohydrolase | H2O + 2',3'-Cyclic CMP => 3'-CMP | cytosol | 3.1.4.16 | - | -
Cytidine 3'-phosphate phosphohydrolase | H2O + 3'-CMP => Phosphate + H+ + Cytidine | cytosol | 3.1.3.6 | - | -
Ribonucleotide reductase: UTP | UTP + trdrd => H2O + dUTP + trdox | cytosol | 1.17.4.2 | - | -
dUTP nucleotidohydrolase | H2O + dUTP => PPi + dUMP | cytosol | 3.6.1.19, 3.6.1.23 | - | -
TRDR | NADP + trdrd => NADPH + H+ + trdox | cytosol | 1.6.4.5, 1.8.1.9 | - | -